One subsystem of AGORA2 Enterococcus raffinosus DSM 5633, a genome-scale metabolic model of Enterococcus raffinosus DSM 5633, version 2.01: 9 reactions and 8 genes.

1. NAD Kinase, EC 2.7.1.23
   ATP + NAD+ -> ADP + H+ + NADP+  (cytosol)
   Genes: RV13_RS06745
   Rhea 18632; KEGG R00104; MetaNetX MNXR101882

2. NAD kinase (dTTP), EC 2.7.1.23
   dTTP + NAD+ -> dTDP + H+ + NADP+  (cytosol)
   Genes: RV13_RS06745
   MetaNetX MNXR94325

3. Purine-Nucleoside Phosphorylase, EC 2.4.2.-, 2.4.2.1
   phosphate + N-Ribosylnicotinamide <-> H+ + Nicotinamide + alpha-D-Ribose 1-phosphate  (cytosol)
   Genes: RV13_RS05435 or RV13_RS08570 or RV13_RS05430
   KEGG R02294; MetaNetX MNXR103048

4. nicotinamidase, EC 3.5.1.19
   H2O + Nicotinamide -> Nicotinate + Ammonium  (cytosol)
   Genes: RV13_RS16765
   MetaNetX MNXR83458

5. NAPRTase, EC 2.4.2.11
   H+ + Nicotinate + 5-Phospho-alpha-D-ribose 1-diphosphate -> Nicotinate D-ribonucleotide + Diphosphate  (cytosol)
   Genes: RV13_RS18850
   MetaNetX MNXR101910

6. Nicotinate-Nucleotide Adenylyltransferase, EC 2.7.7.1, 2.7.7.18
   ATP + H+ + Nicotinate D-ribonucleotide -> Deamino-NAD+ + Diphosphate  (cytosol)
   Genes: RV13_RS08915
   Rhea 22863; KEGG R03005; MetaNetX MNXR101978

7. NAD synthase (nh3), EC 6.3.1.5, 6.3.5.1
   ATP + Deamino-NAD+ + Ammonium -> AMP + H+ + NAD+ + Diphosphate  (cytosol)
   Genes: RV13_RS18855
   Rhea 21191; KEGG R00189; MetaNetX MNXR101897

8. Nicotinate-nucleotide dimethylbenzimidazole phosphoribosyltransferase, EC 2.4.2.21
   5,6-Dimethylbenzimidazole + Nicotinate D-ribonucleotide -> N1-(5-Phospho-alpha-D-ribosyl)-5,6-dimethylbenzimidazole + H+ + Nicotinate  (cytosol)
   MetaNetX MNXR3837

9. nucleotide phosphatase, EC 2.4.2.1
   H+ + Nicotinate + alpha-D-Ribose 1-phosphate <-> Nicotinate D-ribonucleoside + phosphate  (cytosol)
   Genes: RV13_RS05430 or RV13_RS08570 or RV13_RS05435
   MetaNetX MNXR3856

Subsystem: NAD metabolism